AGORA2 Staphylococcus aureus subsp aureus ECT R 2: Terpenoid backbone biosynthesis
Organism: Staphylococcus aureus subsp aureus ECT R 2
8 reactions and 5 genes.

1. 1-deoxy-D-xylulose 5-phosphate synthase, EC 4.1.3.37
   Glyceraldehyde 3-phosphate + H+ + Pyruvate => CO2 + 1-deoxy-D-xylulose 5-phosphate  (cytosol)
   MetaNetX MNXR55306

2. geranylgeranyltranstransferase, EC 2.5.1.81
   2-trans,6-trans,10-trans-geranylgeranyl diphosphate(3-) + Isopentenyl diphosphate => all-trans-Pentaprenyl diphosphate + Diphosphate  (cytosol)
   Genes: ECTR2_RS07020 or ECTR2_RS07030
   MetaNetX MNXR71442

3. trans-pentaprenyltranstransferase, EC 2.5.1.90
   Isopentenyl diphosphate + all-trans-Pentaprenyl diphosphate => all-trans-Hexaprenyl diphosphate + Diphosphate  (cytosol)
   Genes: ECTR2_RS07020 or ECTR2_RS07030
   MetaNetX MNXR74519

4. trans-hexaprenyltranstransferase, EC 2.5.1.30
   all-trans-Hexaprenyl diphosphate + Isopentenyl diphosphate => all-trans-Heptaprenyl diphosphate + Diphosphate  (cytosol)
   Genes: ECTR2_RS07020 and ECTR2_RS07030
   MetaNetX MNXR69238

5. all-trans-Heptaprenyltransferase, EC 2.5.1.90
   all-trans-Heptaprenyl diphosphate + Isopentenyl diphosphate => all-trans-Octaprenyl diphosphate + Diphosphate  (cytosol)
   MetaNetX MNXR74518

6. 2-C-methyl-D-erythritol 4-phosphate cytidylyltransferase, EC 2.7.7.60
   2-C-methyl-D-erythritol 4-phosphate + CTP + H+ => 4-(cytidine 5-diphospho)-2-C-methyl-D-erythritol + Diphosphate  (cytosol)
   Genes: ECTR2_RS01150 or ECTR2_RS01130
   MetaNetX MNXR69431

7. 4-(cytidine 5-diphospho)-2-C-methyl-D-erythritol kinase, EC 2.7.1.148
   4-(cytidine 5-diphospho)-2-C-methyl-D-erythritol + ATP => 2-phospho-4-(cytidine 5-diphospho)-2-C-methyl-D-erythritol + ADP + H+  (cytosol)
   Genes: ECTR2_RS02305
   MetaNetX MNXR1102

8. prenyl transferase, EC 2.5.1.30
   Farnesyl diphosphate + 4 Isopentenyl diphosphate => all-trans-Heptaprenyl diphosphate + 4 Diphosphate  (cytosol)